D-Glutamine and D-glutamate metabolism in Methanobacterium sp. (strain AL-21)
Subsystem of Path2Models BMID000000141961, a genome-scale metabolic model of Methanobacterium sp. (strain AL-21). It holds 4 reactions and 13 genes.
The model assigns no subsystems; reactions are grouped by the KEGG pathway of their KEGG reaction, so a group may be only a fragment of its pathway. Arrows are two-way because the pipeline did not curate directions.

1. L-Glutamine amidohydrolase, EC 1.4.1.13, 1.4.7.1, 3.5.1.2, 3.5.1.38, 4.3.3.6, 6.3.5.4, 6.3.5.5
   H2O + L-glutamine zwitterion ⇌ NH4(+) + L-glutamate  (intracellular)
   Genes: Metbo_1856 or Metbo_2484 or MetaCyc_GI5U_873_MONOMER or MetaCyc_GI5U_1204_MONOMER or MetaCyc_GI5U_1292_MONOMER or MetaCyc_GI5U_596_MONOMER or MetaCyc_GI5U_2076_MONOMER or MetaCyc_GI5U_2271_MONOMER

2. L-glutamate:NAD+ oxidoreductase (deaminating), EC 1.4.1.2, 1.4.1.3, 1.4.1.4
   H2O + NAD(+) + L-glutamate ⇌ H(+) + NADH(2-) + NH4(+) + 2-oxoglutarate  (intracellular)
   Genes: Metbo_0713

3. L-Glutamate:NADP+ oxidoreductase (deaminating), EC 1.4.1.13, 1.4.1.2, 1.4.1.3, 1.4.1.4
   H2O + NADP(+) + L-glutamate ⇌ H(+) + NH4(+) + 2-oxoglutarate + NADPH  (intracellular)
   Genes: Metbo_0713 or MetaCyc_GI5U_596_MONOMER or MetaCyc_GI5U_2076_MONOMER

4. UDP-N-acetylmuramoyl-L-alanine:D-glutamate ligase(ADP-forming), EC 6.3.2.9
   H(+) + ADP + phosphate + UDP-N-acetylmuramoyl-L-alanyl-D-glutamate(4-) ⇌ UDP-N-acetylmuramoyl-L-alaninate(3-) + ATP + D-glutamate  (intracellular)
   Genes: Metbo_2216 or Metbo_2264 or MetaCyc_GI5U_2260_MONOMER or MetaCyc_GI5U_2308_MONOMER

Genes: Metbo_1856, Metbo_2484, MetaCyc_GI5U_873_MONOMER, MetaCyc_GI5U_1204_MONOMER, MetaCyc_GI5U_1292_MONOMER, MetaCyc_GI5U_596_MONOMER, MetaCyc_GI5U_2076_MONOMER, MetaCyc_GI5U_2271_MONOMER, Metbo_2216, Metbo_2264, MetaCyc_GI5U_2260_MONOMER, MetaCyc_GI5U_2308_MONOMER, Metbo_0713